Pathway: Benzoate degradation - Nocardioides sp. QY071
KEGG pathway nocq00362
Organism: Nocardioides sp. QY071 (Prokaryotes > Bacteria > Actinomycetota > Nocardioides)
Projected from a reference pathway through KEGG orthologs, so not all of it need apply to this organism.
Only part of this genome's gene assignments is listed here.
Class: Metabolism > Xenobiotics biodegradation and metabolism

Catechol ortho-cleavage, catechol => 3-oxoadipate (module M00568, partly present):
1. Catechol => cis,cis-Muconate. Catechol + Oxygen <=> cis,cis-Muconate (R00817, EC 1.13.11.1). Catalysed by catechol 1,2-dioxygenase: catA (QI633_04565).
2. cis,cis-Muconate <=> (S)-5-Oxo-2,5-dihydrofuran-2-acetate. Reaction R06989.
3. (S)-5-Oxo-2,5-dihydrofuran-2-acetate <=> 2-Oxo-2,3-dihydrofuran-5-acetate (R06990, EC 5.3.3.4). Catalysed by muconolactone D-isomerase: catC (QI633_04560).
4. 2-Oxo-2,3-dihydrofuran-5-acetate => 3-Oxoadipate. 2-Oxo-2,3-dihydrofuran-5-acetate + H2O <=> 3-Oxoadipate (R02991, EC 3.1.1.24). Catalysed by 3-oxoadipate enol-lactonase / 4-carboxymuconolactone decarboxylase: QI633_04555.

Further reactions:
Cyclohexane-1-carboxylate => trans-4-Hydroxycyclohexanecarboxylate. Cyclohexane-1-carboxylate + 2 Reduced ferredoxin + Oxygen + 2 H+ <=> trans-4-Hydroxycyclohexanecarboxylate + 2 Oxidized ferredoxin + H2O (R13327, EC 1.14.15.40). Catalysed by 3-phenylpropionate/trans-cinnamate dioxygenase ferredoxin reductase component: QI633_17910; ferredoxin, 2Fe-2S: QI633_09145.
2-Hydroxy-2,4-pentadienoate => 4-Hydroxy-2-oxopentanoate. 2-Hydroxy-2,4-pentadienoate + H2O <=> 4-Hydroxy-2-oxopentanoate (R02601, EC 4.2.1.80). Catalysed by 2-keto-4-pentenoate hydratase: QI633_04055.
4-Hydroxy-2-oxopentanoate => Acetaldehyde + Pyruvate. Acetaldehyde + Pyruvate <=> 4-Hydroxy-2-oxopentanoate (R00750, EC 4.1.3.39). Catalysed by 4-hydroxy 2-oxovalerate aldolase: dmpG (QI633_23510).
3-Oxoadipate => 3-Oxoadipyl-CoA. Succinyl-CoA + 3-Oxoadipate <=> Succinate + 3-Oxoadipyl-CoA (R02990, EC 2.8.3.6). Catalysed by 3-oxoadipate CoA-transferase, alpha subunit: QI633_04630.
3-Oxoadipyl-CoA => Succinyl-CoA + Acetyl-CoA. Succinyl-CoA + Acetyl-CoA <=> CoA + 3-Oxoadipyl-CoA (R00829, EC 2.3.1.16). Catalysed by acetyl-CoA acyltransferase: QI633_08710, QI633_08730.
3,4-Dihydroxybenzoate => 3-Carboxy-cis,cis-muconate. 3,4-Dihydroxybenzoate + Oxygen <=> 3-Carboxy-cis,cis-muconate (R01631, EC 1.13.11.3). Catalysed by protocatechuate 3,4-dioxygenase, alpha subunit: pcaG (QI633_16975); protocatechuate 3,4-dioxygenase, beta subunit: pcaH (QI633_16980).
2-Carboxy-2,5-dihydro-5-oxofuran-2-acetate <=> 2-Oxo-2,3-dihydrofuran-5-acetate. 2-Carboxy-2,5-dihydro-5-oxofuran-2-acetate <=> 2-Oxo-2,3-dihydrofuran-5-acetate + CO2 (R03470, EC 4.1.1.44). Catalysed by 3-oxoadipate enol-lactonase / 4-carboxymuconolactone decarboxylase: QI633_04555.
3-Oxopimeloyl-CoA => Glutaryl-CoA. 3-Oxopimeloyl-CoA + CoA <=> Glutaryl-CoA + Acetyl-CoA (R05586, EC 2.3.1.16). Catalysed by acetyl-CoA acyltransferase: QI633_08710, QI633_08730.
Crotonoyl-CoA => (S)-3-Hydroxybutanoyl-CoA. (S)-3-Hydroxybutanoyl-CoA <=> Crotonoyl-CoA + H2O (R03026, EC 4.2.1.17). Catalysed by enoyl-CoA hydratase: QI633_08860.
(S)-3-Hydroxybutanoyl-CoA => Acetoacetyl-CoA. (S)-3-Hydroxybutanoyl-CoA + NADP+ <=> Acetoacetyl-CoA + NADPH + H+ (R01976, EC 1.1.1.157). Catalysed by 3-hydroxybutyryl-CoA dehydrogenase: QI633_23665.
Acetoacetyl-CoA => Acetyl-CoA. 2 Acetyl-CoA <=> CoA + Acetoacetyl-CoA (R00238, EC 2.3.1.16, 2.3.1.9). Catalysed by acetyl-CoA C-acetyltransferase: QI633_04200, QI633_14170, QI633_17850, QI633_24300; acetyl-CoA acyltransferase: QI633_08710, QI633_08730.
Benzoate => (1R,6S)-1,6-Dihydroxycyclohexa-2,4-diene-1-carboxylate. Benzoate + NADH + H+ + Oxygen <=> (1R,6S)-1,6-Dihydroxycyclohexa-2,4-diene-1-carboxylate + NAD+ (R05621, EC 1.14.12.10). Catalysed by benzoate/toluate 1,2-dioxygenase subunit alpha: benA (QI633_04580); benzoate/toluate 1,2-dioxygenase subunit beta: benB (QI633_04585); benzoate/toluate 1,2-dioxygenase reductase component: benC (QI633_04590).
Benzoate => (1R,6S)-1,6-Dihydroxycyclohexa-2,4-diene-1-carboxylate. Benzoate + NADPH + H+ + Oxygen <=> (1R,6S)-1,6-Dihydroxycyclohexa-2,4-diene-1-carboxylate + NADP+ (R05622, EC 1.14.12.10). Catalysed by benzoate/toluate 1,2-dioxygenase subunit alpha: benA; benzoate/toluate 1,2-dioxygenase subunit beta: benB; benzoate/toluate 1,2-dioxygenase reductase component: benC.
